Glycerolipid metabolism in Sutterella wadsworthensis 1 (metagenomic species pangenome msp_0092)
Subsystem of Gut microbiome atlas model msp_0092, a genome-scale metabolic model of Sutterella wadsworthensis 1 (metagenomic species pangenome msp_0092). It holds 9 reactions.
The model file names no subsystems; reactions are grouped by the subsystem or pathway that their identifiers have in BiGG, VMH, KEGG or MetaCyc, so a group may be only a fragment of its pathway.

- NADH + H+ + Glycerone → NAD + Glycerol in the cytosol. Glycerol:NAD+ oxidoreductase (EC 1.1.1.6), no gene assigned.
- ATP + Glycerol → ADP + Glycerol-3-phosphate in the cytosol. ATP:glycerol 3-phosphotransferase (EC 2.7.1.30), no gene assigned.
- NADH + H+ + D-Glyceraldehyde → NAD + Glycerol in the cytosol. Glycerol:NAD+ oxidoreductase (EC 1.1.1.1, 1.1.1.2, 1.1.1.21, 1.1.1.72), no gene assigned.
- NADPH + H+ + D-Glyceraldehyde → NADP + Glycerol in the cytosol. Glycerol:NADP+ oxidoreductase (EC 1.1.1.1, 1.1.1.2, 1.1.1.21, 1.1.1.72), no gene assigned.
- H2O + NAD + D-Glyceraldehyde → NADH + 2 H+ + Glycerate in the cytosol. D-Glyceraldehyde:NAD+ oxidoreductase (EC 1.2.1.3), no gene assigned.
- ATP + 1,2-Diacyl-sn-glycerol → ADP + 1,2-diacyl-sn-glycerol 3-phosphate in the cytosol. ATP:1,2-diacylglycerol 3-phosphotransferase (EC 2.7.1.107), no gene assigned.
- 1-Acyl-sn-glycerol 3-phosphate + Acyl-CoA → CoA + 1,2-diacyl-sn-glycerol 3-phosphate in the cytosol. 1-acylglycerol-3-phosphate O-acyltransferase (EC 2.3.1.51), no gene assigned.
- H2O + 1,2-Diacyl-sn-glycerol → Carboxylic acid + H+ + Glyceride in the cytosol. 1,2-Diacyl-sn-glycerol acylhydrolase (EC 3.1.1.3, 3.1.1.79), no gene assigned.
- H2O + DGDG → Galactose + MGDG in the cytosol. Digalactosyl-diacylglycerol galactohydrolase (EC 3.2.1.22), no gene assigned.